Path2Models BMID000000141798: Phenylalanine, tyrosine and tryptophan biosynthesis
Organism: Colwellia psychrerythraea (strain 34H / ATCC BAA-681)
30 reactions and 44 genes.
The model assigns no subsystems; reactions are grouped by the KEGG pathway of their KEGG reaction, so a group may be only a fragment of its pathway. Arrows are two-way because the pipeline did not curate directions.

reaction | equation | compartment | EC | gene rule | PMID
MNXR5139_i: L-serine hydro-lyase [adding 1-C-(indol-3-yl)glycerol 3-phosphate; L-tryptophan and glyceraldehyde-3-phosphate-forming] | H2O + D-glyceraldehyde 3-phosphate + L-tryptophan zwitterion <=> L-serine + (1S,2R)-1-C-(indol-3-yl)glycerol 3-phosphate(2-) | intracellular | 4.2.1.20 | CPS_1954 or CPS_3526 or CPS_3527 or MetaCyc_GI48_1954_MONOMER or MetaCyc_GI48_3526_MONOMER or MetaCyc_GI48_3527_MONOMER | -
MNXR5141_i: (1S,2R)-1-C-(indol-3-yl)glycerol 3-phosphate D-glyceraldehyde-3-phosphate-lyase | indole + D-glyceraldehyde 3-phosphate <=> (1S,2R)-1-C-(indol-3-yl)glycerol 3-phosphate(2-) | intracellular | 4.1.2.8, 4.2.1.20 | CPS_3527 or MetaCyc_GI48_1954_MONOMER or MetaCyc_GI48_3526_MONOMER or MetaCyc_GI48_3527_MONOMER | -
MNXR3091_i: 1-(2-Carboxyphenylamino)-1-deoxy-D-ribulose-5-phosphate carboxy-lyase(cyclizing) | H(+) + 1-(2-carboxylatophenylamino)-1-deoxy-D-ribulose 5-phosphate(3-) <=> CO(2) + H2O + (1S,2R)-1-C-(indol-3-yl)glycerol 3-phosphate(2-) | intracellular | 4.1.1.48 | CPS_3525 or MetaCyc_GI48_3525_MONOMER | -
MNXR4404_i: prephenate hydro-lyase (decarboxylating; phenylpyruvate-forming) | H(+) + prephenate <=> CO(2) + H2O + keto-phenylpyruvate | intracellular | 1.3.1.12, 4.2.1.51, 4.2.1.91 | CPS_1221 or MetaCyc_GI48_1221_MONOMER | -
MNXR8552_i: L-arogenate hydro-lyase (decarboxylating; L-phenylalanine-forming) | H(+) + L-arogenate(1-) <=> CO(2) + H2O + L-phenylalanine | intracellular | 4.2.1.51, 4.2.1.91 | CPS_1221 | -
MNXR4402_i: Prephenate:NAD+ oxidoreductase(decarboxylating) | prephenate + NAD(+) <=> NADH(2-) + CO(2) + 3-(4-hydroxyphenyl)pyruvate | intracellular | 1.3.1.12, 1.3.1.43, 1.3.1.52 | CPS_3953 or MetaCyc_GI48_3953_MONOMER | -
MNXR32524_i: L-tyrosine:2-oxoglutarate aminotransferase | 2-oxoglutarate + L-tyrosine zwitterion <=> 3-(4-hydroxyphenyl)pyruvate + L-glutamate | intracellular | 2.6.1.1, 2.6.1.5, 2.6.1.57, 2.6.1.9 | CPS_3390 or CPS_4970 or CPS_3891 | -
MNXR4403_i: Prephenate:NADP+ oxidoreductase(decarboxylating) | CO(2) + 3-(4-hydroxyphenyl)pyruvate + NADPH <=> NADP(+) + prephenate | intracellular | 1.3.1.13, 1.3.1.43 | CPS_3953 | -
MNXR55917_i: Shikimate:NADP+ 3-oxidoreductase | H(+) + NADPH + 3-Dehydroshikimate <=> NADP(+) + shikimate | intracellular | 1.1.1.25, 1.1.1.282 | CPS_0030 or MetaCyc_GI48_30_MONOMER | -
MNXR4842_i: ATP:shikimate 3-phosphotransferase | H(+) + 3-phosphoshikimate + ADP <=> ATP + shikimate | intracellular | 2.7.1.71 | CPS_0472 or MetaCyc_GI48_472_MONOMER | -
MNXR59365_i: Shikimate:pyrroloquinoline-quinone 3-oxidoreductase | 3-Dehydroshikimate + pyrroloquinoline quinol(3-) <=> pyrroloquinoline quinone + shikimate | intracellular | 1.1.5.8, 1.1.99.25 | CPS_0030 | -
MNXR56274_i: shikimate:NAD+ 3-oxidoreductase | H(+) + NADH(2-) + 3-Dehydroshikimate <=> shikimate + NAD(+) | intracellular | 1.1.1.-, 1.1.1.25, 1.1.1.282 | CPS_0030 | -
MNXR7121_i: L-phenylalanine:NAD+ oxidoreductase (deaminating) | H2O + NAD(+) + L-phenylalanine <=> H(+) + NADH(2-) + NH4(+) + keto-phenylpyruvate | intracellular | 1.4.1.20, 1.4.1.9 | CPS_3390 or CPS_3891 or CPS_4970 | -
MNXR729_i: chorismate pyruvate-lyase (amino-accepting; anthranilate-forming) | H(+) + anthranilate + H2O + pyruvate <=> NH4(+) + chorismate(2-) | intracellular | 4.1.3.27 | CPS_3522 or CPS_3523 | -
MNXR1160_i: 5-O-(1-Carboxyvinyl)-3-phosphoshikimate phosphate-lyase (chorismate-forming) | chorismate(2-) + phosphate <=> 5-O-(1-carboxylatovinyl)-3-phosphonatoshikimate | intracellular | 4.2.3.5 | CPS_3150 or MetaCyc_GI48_3150_MONOMER | -
MNXR4464_i: Phosphoenolpyruvate:3-phosphoshikimate 5-O-(1-carboxyvinyl)-transferase | 3-phosphoshikimate + phosphoenolpyruvate <=> 5-O-(1-carboxylatovinyl)-3-phosphonatoshikimate + phosphate | intracellular | 2.5.1.19 | CPS_2333 or MetaCyc_GI48_2333_MONOMER | -
MNXR32743_i: Chorismate pyruvate-lyase (amino-accepting) | H(+) + anthranilate + pyruvate + L-glutamate <=> chorismate(2-) + L-glutamine zwitterion | intracellular | 4.1.3.27 | CPS_3522 or CPS_3523 or MetaCyc_GI48_125_MONOMER or MetaCyc_GI48_638_MONOMER or MetaCyc_GI48_3522_MONOMER or MetaCyc_GI48_3523_MONOMER | -
MNXR1159_i: Chorismate pyruvatemutase | chorismate(2-) <=> prephenate | intracellular | 5.4.99.5 | CPS_1221 or CPS_3953 or MetaCyc_GI48_1221_MONOMER | -
MNXR10200_i: L-Phenylalanine:oxygen oxidoreductase (deaminating) | H2O + dioxygen + L-phenylalanine <=> NH4(+) + keto-phenylpyruvate + hydrogen peroxide | intracellular | 1.4.3.2 | CPS_3390 or CPS_3891 or CPS_4970 | -
MNXR14134_i: L-Tyrosine:oxygen oxidoreductase (deaminating) | H(+) + H2O + dioxygen + L-tyrosine zwitterion <=> H(+) + NH4(+) + 3-(4-hydroxyphenyl)pyruvate + hydrogen peroxide | intracellular | 1.4.3.2 | CPS_3390 or CPS_3891 or CPS_4970 | -
MNXR18726_i: L-tyrosine:pyruvate aminotransferase | pyruvate + L-tyrosine zwitterion <=> 3-(4-hydroxyphenyl)pyruvate + L-alanine zwitterion | intracellular | 2.6.1.58 | CPS_3390 or CPS_3891 or CPS_4970 | -
MNXR8072_i: L-phenylalanine:pyruvate aminotransferase | pyruvate + L-phenylalanine <=> keto-phenylpyruvate + L-alanine zwitterion | intracellular | 2.6.1.58 | CPS_3390 or CPS_3891 or CPS_4970 | -
MNXR32168_i: L-Phenylalanine:2-oxoglutarate aminotransferase | 2-oxoglutarate + L-phenylalanine <=> keto-phenylpyruvate + L-glutamate | intracellular | 2.6.1.1, 2.6.1.24, 2.6.1.42, 2.6.1.5, 2.6.1.57, 2.6.1.58, 2.6.1.60, 2.6.1.7, 2.6.1.9 | CPS_3891 or CPS_3390 or CPS_4970 or MetaCyc_GI48_3390_MONOMER or MetaCyc_GI48_4971_MONOMER | -
MNXR4243_i: L-Phenylalanine,tetrahydrobiopterin:oxygen oxidoreductase (4-hydroxylating) | 5,6,7,8-tetrahydrobiopterin + dioxygen + L-phenylalanine <=> H2O + D-erythro-7,8-dihydrobiopterin + L-tyrosine zwitterion | intracellular | 1.14.16.1 | CPS_3766 | -
MNXR5140_i: L-serine hydro-lyase (adding indole; L-tryptophan-forming) | H2O + L-tryptophan zwitterion <=> indole + L-serine | intracellular | 4.2.1.122, 4.2.1.20 | CPS_1954 or CPS_3526 or CPS_3527 or MetaCyc_GI48_1954_MONOMER or MetaCyc_GI48_3526_MONOMER or MetaCyc_GI48_3527_MONOMER | -
MNXR1486_i: Phosphoenolpyruvate:D-erythrose-4-phosphate C-(1-carboxyvinyl)transferase (phosphate hydrolysing, 2-carboxy-2-oxoethyl-forming) | H2O + D-erythrose 4-phosphate(2-) + phosphoenolpyruvate <=> 7-phospho-2-dehydro-3-deoxy-D-arabino-heptonate + phosphate | intracellular | 2.5.1.54, 4.1.2.15 | CPS_2779 or CPS_3014 or CPS_3954 or MetaCyc_GI48_2779_MONOMER or MetaCyc_GI48_3014_MONOMER or MetaCyc_GI48_3954_MONOMER | -
MNXR1594_i: 2-Dehydro-3-deoxy-D-arabino-heptonate 7-phosphate phosphate-lyase (cyclyzing) | (-)-3-dehydroquinate + phosphate <=> 7-phospho-2-dehydro-3-deoxy-D-arabino-heptonate | intracellular | 4.2.3.4, 4.6.1.3 | CPS_0473 or MetaCyc_GI48_473_MONOMER | -
MNXR55047_i: N-(5-Phospho-D-ribosyl)anthranilate:pyrophosphate phosphoribosyl-transferase | anthranilate + 5-phosphoribosyl diphosphate <=> diphosphate(3-) + N-(5-phosphonato-beta-D-ribosyl)anthranilate | intracellular | 2.4.2.18 | CPS_3524 or MetaCyc_GI48_3524_MONOMER | -
MNXR4422_i: N-(5-Phospho-beta-D-ribosyl)anthranilate ketol-isomerase | N-(5-phosphonato-beta-D-ribosyl)anthranilate <=> 1-(2-carboxylatophenylamino)-1-deoxy-D-ribulose 5-phosphate(3-) | intracellular | 5.3.1.24 | CPS_3525 or MetaCyc_GI48_3525_MONOMER | -
MNXR55233_i: 3-Dehydroquinate hydro-lyase | H2O + 3-Dehydroshikimate <=> (-)-3-dehydroquinate | intracellular | 4.2.1.10 | CPS_0948 or MetaCyc_GI48_948_MONOMER | -